One subsystem of AGORA2 Helicobacter pylori Hp P 13, a genome-scale metabolic model of Helicobacter pylori Hp P 13, version 2.01: 11 reactions and 9 genes.
Reactions are grouped by the subsystem they have in other AGORA2 strains.

- apoprotein + CoA → acyl carrier protein + H+ + adenosine 3,5-bismonophosphate(4-) in the cytoplasm. acyl-carrier protein synthase (EC 2.7.8.7), no gene assigned.
- 3-methyl-2-oxobutanoate + H2O + 5,10-Methylenetetrahydrofolate → 2-Dehydropantoate + 5,6,7,8-Tetrahydrofolate in the cytoplasm. 3-methyl-2-oxobutanoate hydroxymethyltransferase (EC 2.1.2.11), encoded by 992079.3.508.peg.
- 2-Dehydropantoate + H+ + NADPH ⇌ NADP+ + (R)-Pantoate in the cytoplasm. 2 dehydropantoate 2 reductase (EC 1.1.1.169), encoded by DV49_RS05105 or WP_001207799.1.
- beta-alanine + ATP + (R)-Pantoate → AMP + H+ + (R)-Pantothenate + Diphosphate in the cytoplasm. pantothenate synthase (EC 6.3.2.1), encoded by 992079.3.92.peg.
- ATP + (R)-Pantothenate → D-4-Phosphopantothenate + ADP + H+ in the cytoplasm. Pantothenate Kinase (EC 2.7.1.33), encoded by 992079.3.1137_9.peg.
- D-4-Phosphopantothenate + ATP + L-cysteine → N-((R)-4-Phosphopantothenoyl)-L-cysteine + AMP + H+ + Diphosphate in the cytoplasm. Phosphopantothenate-Cysteine Ligase (EC 6.3.2.-, 6.3.2.5), encoded by DV49_RS08085.
- N-((R)-4-Phosphopantothenoyl)-L-cysteine + H+ → CO2 + Pantetheine 4-phosphate in the cytoplasm. Phosphopantothenoylcysteine Decarboxylase (EC 4.1.1.36), encoded by 992079.3.1118.peg.
- ATP + H+ + Pantetheine 4-phosphate → Dephospho-CoA + Diphosphate in the cytoplasm. Phosphopantetheine Adenylyltransferase (Ec 2.7.7.3), encoded by 992079.3.1661_15.peg.
- ATP + Dephospho-CoA → ADP + CoA + H+ in the cytoplasm. Dephospho Coenzyme A Kinase (EC 2.7.1.24), encoded by 992079.3.1108_12.peg.
- ATP + pantetheine ⇌ ADP + H+ + Pantetheine 4-phosphate in the cytoplasm. ATP:Pantothenate 4-Phosphotransferase (EC 2.7.1.33), encoded by 992079.3.1137_9.peg.
- D-4-Phosphopantothenate + CTP + L-cysteine → N-((R)-4-Phosphopantothenoyl)-L-cysteine + CMP + H+ + Diphosphate in the cytoplasm. (R)-4-Phosphopantothenate:L-Cysteine Ligase Ec:6.3.2.5, encoded by 992079.3.1118.peg.

Subsystem: CoA synthesis